Glutathione metabolism in Microbacterium testaceum (strain StLB037)
Subsystem of Path2Models BMID000000141748, a genome-scale metabolic model of Microbacterium testaceum (strain StLB037). It holds 10 reactions and 12 genes.
The model assigns no subsystems; reactions are grouped by the KEGG pathway of their KEGG reaction, so a group may be only a fragment of its pathway. Arrows are two-way because the pipeline did not curate directions.

- CO(2) + D-ribulose 5-phosphate(2-) + NADPH ⇌ 6-phosphonatooxy-D-gluconate + NADP(+) in the intracellular. 6-phospho-D-gluconate:NADP+ 2-oxidoreductase (decarboxylating) (EC 1.1.1.-, 1.1.1.44), encoded by MTES_2522 or MTES_2964. KEGG R01528.
- H(+) + 6-O-phosphono-D-glucono-1,5-lactone + NADPH ⇌ NADP(+) + beta-D-glucose 6-phosphate(2-) in the intracellular. D-glucose-6-phosphate:NADP+ 1-oxidoreductase (EC 1.1.1.49), encoded by MTES_1788 or MTES_3654 or MetaCyc_GJFH_5492_MONOMER or MetaCyc_GJFH_5493_MONOMER. KEGG R00835, R02736.
- CO(2) + 2-oxoglutarate + NADPH ⇌ NADP(+) + isocitrate(3-) in the intracellular. Isocitrate:NADP+ oxidoreductase (decarboxylating) (EC 1.1.1.42), encoded by MTES_0687. KEGG R00267.
- H2O + R-S-Glutathione ⇌ H(+) + R-S-Cysteinylglycine + L-glutamate in the intracellular. (5-Glutamyl)-peptide:amino-acid 5-glutamyltransferase (EC 2.3.2.2), encoded by MTES_3111. KEGG R03916.
- H2O + R-S-Cysteinylglycine ⇌ S-alkyl-L-cysteine + glycine in the intracellular. R04951 (EC 3.4.11.1, 3.4.11.2, 3.4.11.23, 3.4.13.-), encoded by MTES_3318 or MTES_3459. KEGG R04951.
- H2O + L-cysteinylglycine ⇌ glycine + L-cysteine zwitterion in the intracellular. L-cysteinylglycine dipeptidase (EC 3.4.11.1, 3.4.11.2, 3.4.11.23, 3.4.13.-, 3.4.13.18, 3.4.13.3), encoded by MTES_3318 or MTES_3459. KEGG R00899.
- H2O + glutathione ⇌ L-cysteinylglycine + L-glutamate in the intracellular. glutathione gamma-glutamylaminopeptidase (EC 2.3.2.2, 3.4.11.4, 3.4.19.13), encoded by MTES_3111. KEGG R00494.
- H(+) + an L-amino acid + glutathione ⇌ 5-L-glutamyl amino acid + L-cysteinylglycine in the intracellular. glutathione:L-amino-acid 5-glutamyltransferase (EC 2.3.2.2), encoded by MTES_3111. KEGG R01262.
- H(+) + glutathionylspermidinium(2+) + ADP + phosphate ⇌ spermidine(3+) + ATP + glutathione in the intracellular. gamma-L-glutamyl-L-cysteinyl-glycine:spermidine ligase (ADP-forming) (EC 6.3.1.8, 6.3.1.9), encoded by MetaCyc_GJFH_5119_MONOMER. KEGG R01917.
- hydrogen peroxide + 2 glutathione ⇌ glutathione disulfide(2-) + 2 H2O in the intracellular. glutathione:hydrogen-peroxide oxidoreductase (EC 1.11.1.9), encoded by MTES_2203. KEGG R00274.